Pathway: Metabolic pathways - Chryseobacterium sp. IHB B 17019 (part 2 of 6)
KEGG pathway cih01100
Organism: Chryseobacterium sp. IHB B 17019 (Prokaryotes > Bacteria > Bacteroidota > Chryseobacterium)
Derived from the reference map by orthology, which does not show that the pathway is active here.

Coenzyme A biosynthesis, pantothenate => CoA (module M00120, complete in this genome):
2) D-4'-Phosphopantothenate <=> (R)-4'-Phosphopantothenoyl-L-cysteine. CTP + D-4'-Phosphopantothenate + L-Cysteine <=> CMP + Diphosphate + (R)-4'-Phosphopantothenoyl-L-cysteine (R04231, EC 6.3.2.5). Catalysed by phosphopantothenoylcysteine decarboxylase / phosphopantothenate---cysteine ligase: ATE47_17870.
3) (R)-4'-Phosphopantothenoyl-L-cysteine <=> Pantetheine 4'-phosphate. (R)-4'-Phosphopantothenoyl-L-cysteine <=> Pantetheine 4'-phosphate + CO2 (R03269, EC 4.1.1.36). Catalysed by phosphopantothenoylcysteine decarboxylase / phosphopantothenate---cysteine ligase: ATE47_17870.
4) Pantetheine 4'-phosphate <=> Dephospho-CoA. ATP + Pantetheine 4'-phosphate <=> Diphosphate + Dephospho-CoA (R03035, EC 2.7.7.3). Catalysed by pantetheine-phosphate adenylyltransferase: ATE47_00200.
5) Dephospho-CoA <=> CoA. ATP + Dephospho-CoA <=> ADP + CoA (R00130, EC 2.7.1.24). Catalysed by dephospho-CoA kinase: ATE47_13325.

Biotin biosynthesis, pimeloyl-ACP/CoA => biotin (module M00123, complete in this genome):
1) Pimeloyl-[acyl-carrier protein] <=> 8-Amino-7-oxononanoate. Pimeloyl-[acyl-carrier protein] + L-Alanine <=> 8-Amino-7-oxononanoate + Acyl-carrier protein + CO2 (R10124, EC 2.3.1.47). Catalysed by 8-amino-7-oxononanoate synthase: ATE47_07360.
2) New starting compound: Pimeloyl-CoA <=> 8-Amino-7-oxononanoate. Pimeloyl-CoA + L-Alanine <=> 8-Amino-7-oxononanoate + CoA + CO2 (R03210, EC 2.3.1.47). Catalysed by 8-amino-7-oxononanoate synthase: ATE47_07360.
3) 8-Amino-7-oxononanoate <=> 7,8-Diaminononanoate. S-Adenosyl-L-methionine + 8-Amino-7-oxononanoate <=> S-Adenosyl-4-methylthio-2-oxobutanoate + 7,8-Diaminononanoate (R03231, EC 2.6.1.62). Catalysed by adenosylmethionine---8-amino-7-oxononanoate aminotransferase: ATE47_07375.
4) 7,8-Diaminononanoate <=> Dethiobiotin. ATP + 7,8-Diaminononanoate + CO2 <=> ADP + Orthophosphate + Dethiobiotin (R03182, EC 6.3.3.3). Catalysed by dethiobiotin synthetase: ATE47_07365.
5) Dethiobiotin <=> Biotin. Dethiobiotin + Sulfur donor + 2 S-Adenosyl-L-methionine + 2 e- + 2 H+ <=> Biotin + 2 L-Methionine + 2 5'-Deoxyadenosine (R01078, EC 2.8.1.6). Catalysed by biotin synthase: ATE47_07370.

Galacturonate degradation, bacteria, galacturonate => pyruvate + glyceraldehyde-3P (module M00631, complete in this genome):
1) D-Galacturonate <=> D-Tagaturonate (R01983, EC 5.3.1.12). Catalysed by glucuronate isomerase: ATE47_05860.
2) D-Tagaturonate <=> D-Altronate. D-Altronate + NAD+ <=> D-Tagaturonate + NADH + H+ (R02555, EC 1.1.1.58). Catalysed by tagaturonate reductase: ATE47_05880.
3) D-Altronate <=> 2-Dehydro-3-deoxy-D-gluconate. D-Altronate <=> 2-Dehydro-3-deoxy-D-gluconate + H2O (R01540, EC 4.2.1.7). Catalysed by altronate hydrolase: ATE47_05885, ATE47_10490.
4) 2-Dehydro-3-deoxy-D-gluconate <=> 2-Dehydro-3-deoxy-6-phospho-D-gluconate. ATP + 2-Dehydro-3-deoxy-D-gluconate <=> ADP + 2-Dehydro-3-deoxy-6-phospho-D-gluconate (R01541, EC 2.7.1.45). Catalysed by 2-dehydro-3-deoxygluconokinase: ATE47_05865.
5) 2-Dehydro-3-deoxy-6-phospho-D-gluconate <=> Pyruvate + D-Glyceraldehyde 3-phosphate. 2-Dehydro-3-deoxy-6-phospho-D-gluconate <=> D-Glyceraldehyde 3-phosphate + Pyruvate (R05605, EC 4.1.2.14). Catalysed by 2-dehydro-3-deoxyphosphogluconate aldolase / (4S)-4-hydroxy-2-oxoglutarate aldolase: ATE47_05870.

Methionine degradation (module M00035, complete in this genome):
1) L-Methionine <=> S-Adenosyl-L-methionine. Orthophosphate + Diphosphate + S-Adenosyl-L-methionine <=> ATP + L-Methionine + H2O (R00177, EC 2.5.1.6). Catalysed by S-adenosylmethionine synthetase: ATE47_18360.
2) S-Adenosyl-L-methionine <=> S-Adenosyl-L-homocysteine. S-Adenosyl-L-methionine + DNA cytosine <=> S-Adenosyl-L-homocysteine + 5-Methylcytosine in DNA (R04858, EC 2.1.1.37). Catalysed by DNA (cytosine-5)-methyltransferase 1: ATE47_04020.
3) S-Adenosyl-L-homocysteine <=> L-Homocysteine. S-Adenosyl-L-homocysteine + H2O <=> Adenosine + L-Homocysteine (R00192, EC 3.13.2.1). Catalysed by adenosylhomocysteinase: ATE47_10105.
4) L-Serine + L-Homocysteine <=> L-Cystathionine. L-Serine + L-Homocysteine <=> L-Cystathionine + H2O (R01290, EC 4.2.1.22). Catalysed by cystathionine beta-synthase: ATE47_07660, ATE47_10540.

Adenine ribonucleotide biosynthesis, IMP => ADP,ATP (module M00049, complete in this genome):
1) IMP <=> N6-(1,2-Dicarboxyethyl)-AMP. GTP + IMP + L-Aspartate <=> GDP + Orthophosphate + N6-(1,2-Dicarboxyethyl)-AMP (R01135, EC 6.3.4.4). Catalysed by adenylosuccinate synthase: ATE47_02640.
2) N6-(1,2-Dicarboxyethyl)-AMP <=> AMP. N6-(1,2-Dicarboxyethyl)-AMP <=> Fumarate + AMP (R01083, EC 4.3.2.2). Catalysed by adenylosuccinate lyase: ATE47_09235.
3) AMP <=> ADP. ATP + AMP <=> 2 ADP (R00127, EC 2.7.4.3). Catalysed by adenylate kinase: ATE47_02605.
4) ADP <=> ATP. ATP + NDP <=> ADP + Nucleoside triphosphate (R00331, EC 2.7.4.6). Catalysed by nucleoside-diphosphate kinase: ATE47_06235.

Polyamine biosynthesis, arginine => agmatine => putrescine => spermidine (module M00133, complete in this genome):
1) L-Arginine <=> Agmatine. L-Arginine <=> Agmatine + CO2 (R00566, EC 4.1.1.19). Catalysed by arginine decarboxylase: ATE47_11080.
2) Agmatine <=> Putrescine. Agmatine + H2O <=> Putrescine + Urea (R01157, EC 3.5.3.11). Catalysed by agmatinase: ATE47_11070.
3) New starting compound: S-Adenosyl-L-methionine <=> S-Adenosylmethioninamine. S-Adenosyl-L-methionine + H+ <=> S-Adenosylmethioninamine + CO2 (R00178, EC 4.1.1.50). Catalysed by S-adenosylmethionine decarboxylase: ATE47_14845.
4) S-Adenosylmethioninamine + Putrescine <=> Spermidine. S-Adenosylmethioninamine + Putrescine <=> 5'-Methylthioadenosine + Spermidine (R01920, EC 2.5.1.16). Catalysed by spermidine synthase: ATE47_14825.

CMP-KDO biosynthesis, ribulose-5P => CMP-KDO (module M00063, complete in this genome):
1) D-Ribulose 5-phosphate <=> D-Arabinose 5-phosphate. D-Arabinose 5-phosphate <=> D-Ribulose 5-phosphate (R01530, EC 5.3.1.13). Catalysed by arabinose-5-phosphate isomerase: ATE47_08450.
2) D-Arabinose 5-phosphate <=> 3-Deoxy-D-manno-octulosonate 8-phosphate. 3-Deoxy-D-manno-octulosonate 8-phosphate + Orthophosphate <=> Phosphoenolpyruvate + D-Arabinose 5-phosphate + H2O (R03254, EC 2.5.1.55). Catalysed by 2-dehydro-3-deoxyphosphooctonate aldolase (KDO 8-P synthase): ATE47_07640.
3) 3-Deoxy-D-manno-octulosonate 8-phosphate <=> 3-Deoxy-D-manno-octulosonate. 3-Deoxy-D-manno-octulosonate 8-phosphate + H2O <=> 3-Deoxy-D-manno-octulosonate + Orthophosphate (R03350, EC 3.1.3.45). Catalysed by 3-deoxy-D-manno-octulosonate 8-phosphate phosphatase (KDO 8-P phosphatase): ATE47_17105.
4) 3-Deoxy-D-manno-octulosonate <=> CMP-3-deoxy-D-manno-octulosonate. CTP + 3-Deoxy-D-manno-octulosonate <=> Diphosphate + CMP-3-deoxy-D-manno-octulosonate (R03351, EC 2.7.7.38). Catalysed by 3-deoxy-manno-octulosonate cytidylyltransferase (CMP-KDO synthetase): ATE47_07725.

Histidine degradation, histidine => N-formiminoglutamate => glutamate (module M00045, complete in this genome):
1) L-Histidine <=> Urocanate. L-Histidine <=> Urocanate + Ammonia (R01168, EC 4.3.1.3). Catalysed by histidine ammonia-lyase: ATE47_00085, ATE47_18450.
2) Urocanate <=> 4-Imidazolone-5-propanoate. 4-Imidazolone-5-propanoate <=> Urocanate + H2O (R02914, EC 4.2.1.49). Catalysed by urocanate hydratase: ATE47_09115.
3) 4-Imidazolone-5-propanoate <=> N-Formimino-L-glutamate. 4-Imidazolone-5-propanoate + H2O <=> N-Formimino-L-glutamate (R02288, EC 3.5.2.7). Catalysed by imidazolonepropionase: ATE47_13305.
4) N-Formimino-L-glutamate <=> N-Formyl-L-glutamate. Reaction R02286. No gene is listed for this step.
5) N-Formyl-L-glutamate <=> L-Glutamate. Reaction R00525. No gene is listed for this step.
- Alternative to steps 4-5: N-Formimino-L-glutamate <=> L-Glutamate. N-Formimino-L-glutamate + H2O <=> L-Glutamate + Formamide (R02285, EC 3.5.3.8). Catalysed by formiminoglutamase: ATE47_13295.

Glycine cleavage system (module M00621, complete in this genome):
1) Glycine + Lipoylprotein <=> [Protein]-S8-aminomethyldihydrolipoyllysine + CO2 (R03425, EC 1.4.4.2). Catalysed by glycine cleavage system P protein (glycine dehydrogenase): ATE47_08850.
2) [Protein]-S8-aminomethyldihydrolipoyllysine + Tetrahydrofolate <=> Dihydrolipoylprotein + 5,10-Methylenetetrahydrofolate + Ammonia (R04125, EC 2.1.2.10). Catalysed by glycine cleavage system T protein (aminomethyltransferase): ATE47_04970.
3) Dihydrolipoylprotein <=> Lipoylprotein. Dihydrolipoylprotein + NAD+ <=> Lipoylprotein + NADH + H+ (R03815, EC 1.8.1.4). Catalysed by dihydrolipoyl dehydrogenase: ATE47_08430, ATE47_09540.
4) From the substrate of step 2: Glycine + Tetrahydrofolate <=> Ammonia + 5,10-Methylenetetrahydrofolate. Glycine + Tetrahydrofolate + NAD+ <=> 5,10-Methylenetetrahydrofolate + Ammonia + CO2 + NADH + H+ (R01221, EC 1.4.1.27). Catalysed by glycine cleavage system P protein (glycine dehydrogenase): ATE47_08850; dihydrolipoyl dehydrogenase: ATE47_08430, ATE47_09540; glycine cleavage system T protein (aminomethyltransferase): ATE47_04970; glycine cleavage system H protein: ATE47_14060.

Galactose degradation, Leloir pathway, galactose => alpha-D-glucose-1P (module M00632, complete in this genome):
1) D-Galactose <=> alpha-D-Galactose (R10619, EC 5.1.3.3). Catalysed by aldose 1-epimerase: ATE47_03270.
2) alpha-D-Galactose <=> alpha-D-Galactose 1-phosphate. ATP + alpha-D-Galactose <=> ADP + alpha-D-Galactose 1-phosphate (R01092, EC 2.7.1.6). Catalysed by galactokinase: ATE47_03330.
3) alpha-D-Galactose 1-phosphate + UDP-glucose <=> UDP-alpha-D-galactose + D-Glucose 1-phosphate. UDP-glucose + alpha-D-Galactose 1-phosphate <=> D-Glucose 1-phosphate + UDP-alpha-D-galactose (R00955, EC 2.7.7.12). Catalysed by UDPglucose--hexose-1-phosphate uridylyltransferase: ATE47_03335.
4) UDP-alpha-D-galactose <=> UDP-glucose. UDP-glucose <=> UDP-alpha-D-galactose (R00291, EC 5.1.3.2). Catalysed by UDP-glucose 4-epimerase: ATE47_05270.

Fatty acid biosynthesis, initiation (module M00082, complete in this genome):
1) Acetyl-CoA <=> Malonyl-CoA. ATP + Acetyl-CoA + HCO3- <=> ADP + Orthophosphate + Malonyl-CoA (R00742, EC 6.4.1.2). Catalysed by acetyl-CoA carboxylase, biotin carboxylase subunit: ATE47_13680; acetyl-CoA carboxylase carboxyl transferase subunit alpha: ATE47_13745; acetyl-CoA carboxylase carboxyl transferase subunit beta: ATE47_16745; acetyl-CoA carboxylase biotin carboxyl carrier protein: ATE47_13675.
2) Malonyl-CoA <=> Malonyl-[acyl-carrier protein]. Malonyl-CoA + Acyl-carrier protein <=> CoA + Malonyl-[acyl-carrier protein] (R01626, EC 2.3.1.39). Catalysed by [acyl-carrier-protein] S-malonyltransferase: ATE47_15405.
3) From the substrate of step 1: Acetyl-CoA <=> Acetyl-[acyl-carrier protein]. Reaction R01624. No gene is listed for this step.
4) Acetyl-[acyl-carrier protein] + Malonyl-[acyl-carrier protein] <=> Acetoacetyl-[acp]. Reaction R04355 (ATE47_18460, ATE47_13270, ATE47_16015, ATE47_18535), as in step 1 of module M00083.
- Alternative to steps 3-4: Acetyl-CoA + Malonyl-[acyl-carrier protein] <=> Acetoacetyl-[acp]. Acetyl-CoA + Malonyl-[acyl-carrier protein] <=> Acetoacetyl-[acp] + CoA + CO2 (R10707, EC 2.3.1.180). Catalysed by 3-oxoacyl-[acyl-carrier-protein] synthase III: ATE47_04885, ATE47_05745, ATE47_09970, ATE47_11340, ATE47_11350, ATE47_18590.

dTDP-L-Rha biosynthesis, Glc-1P => dTDP-L-Rha (module M00793, complete in this genome):
1) D-Glucose 1-phosphate <=> dTDP-glucose. dTTP + D-Glucose 1-phosphate <=> Diphosphate + dTDP-glucose (R02328, EC 2.7.7.24). Catalysed by glucose-1-phosphate thymidylyltransferase: ATE47_14515, ATE47_15475.
2) dTDP-glucose <=> dTDP-4-oxo-6-deoxy-D-glucose. dTDP-glucose <=> dTDP-4-oxo-6-deoxy-D-glucose + H2O (R06513, EC 4.2.1.46). Catalysed by dTDP-glucose 4,6-dehydratase: ATE47_15465.
3) dTDP-4-oxo-6-deoxy-D-glucose <=> dTDP-4-dehydro-beta-L-rhamnose (R06514, EC 5.1.3.13). Catalysed by dTDP-4-dehydrorhamnose 3,5-epimerase: ATE47_11240.
4) dTDP-4-dehydro-beta-L-rhamnose <=> dTDP-L-rhamnose. dTDP-L-rhamnose + NADP+ <=> dTDP-4-dehydro-beta-L-rhamnose + NADPH + H+ (R02777, EC 1.1.1.133). Catalysed by dTDP-4-dehydrorhamnose reductase: ATE47_18690.

Lipoic acid biosynthesis, plants and bacteria, octanoyl-ACP => dihydrolipoyl-E2/H (module M00881, complete in this genome):
1) Octanoyl-[acp] <=> [Lipoyl-carrier protein E2]-N6-octanoyl-L-lysine. Octanoyl-[acp] + Lipoyl-carrier protein E2 <=> [Lipoyl-carrier protein E2]-N6-octanoyl-L-lysine + Acyl-carrier protein (R12427, EC 2.3.1.181). Catalysed by lipoyl(octanoyl) transferase: ATE47_04740.
2) [Lipoyl-carrier protein E2]-N6-octanoyl-L-lysine <=> Enzyme N6-(dihydrolipoyl)lysine. [Lipoyl-carrier protein E2]-N6-octanoyl-L-lysine + [Fe-S] cluster scaffold protein carrying a [4Fe-4S]2+ cluster + 2 S-Adenosyl-L-methionine + 2 Reduced [2Fe-2S] ferredoxin + 8 H+ <=> Enzyme N6-(dihydrolipoyl)lysine + [Fe-S] cluster scaffold protein + 2 Hydrogen sulfide + 4 Fe2+ + 2 L-Methionine + 2 5'-Deoxyadenosine + 2 Oxidized [2Fe-2S] ferredoxin (R12423, EC 2.8.1.8). Catalysed by lipoyl synthase: ATE47_02815.
3) From the substrate of step 1: Octanoyl-[acp] <=> [Glycine cleavage system H]-N6-octanoyl-L-lysine. Octanoyl-[acp] + Glycine cleavage system H <=> [Glycine cleavage system H]-N6-octanoyl-L-lysine + Acyl-carrier protein (R12428, EC 2.3.1.181). Catalysed by lipoyl(octanoyl) transferase: ATE47_04740.
4) [Glycine cleavage system H]-N6-octanoyl-L-lysine <=> Dihydrolipoylprotein. [Glycine cleavage system H]-N6-octanoyl-L-lysine + [Fe-S] cluster scaffold protein carrying a [4Fe-4S]2+ cluster + 2 S-Adenosyl-L-methionine + 2 Reduced [2Fe-2S] ferredoxin + 8 H+ <=> Dihydrolipoylprotein + [Fe-S] cluster scaffold protein + 2 Hydrogen sulfide + 4 Fe2+ + 2 L-Methionine + 2 5'-Deoxyadenosine + 2 Oxidized [2Fe-2S] ferredoxin (R12424, EC 2.8.1.8). Catalysed by lipoyl synthase: ATE47_02815.

UDP-L-FucNAc biosynthesis, UDP-GlcNAc => UDP-L-FucNAc (module M00923, complete in this genome):
1) UDP-N-acetyl-alpha-D-glucosamine <=> UDP-2-acetamido-2,6-dideoxy-beta-L-arabino-hexos-4-ulose. UDP-N-acetyl-alpha-D-glucosamine <=> UDP-2-acetamido-2,6-dideoxy-beta-L-arabino-hexos-4-ulose + H2O (R09697, EC 4.2.1.115). Catalysed by UDP-N-acetylglucosamine 4,6-dehydratase: ATE47_11280.
2) UDP-2-acetamido-2,6-dideoxy-beta-L-arabino-hexos-4-ulose <=> UDP-2-acetamido-2,6-dideoxy-beta-L-lyxo-4-hexulose (R12553, EC 1.1.1.367). Catalysed by UDP-2-acetamido-2,6-beta-L-arabino-hexul-4-ose reductase: ATE47_11270.
3) UDP-2-acetamido-2,6-dideoxy-beta-L-lyxo-4-hexulose <=> UDP-2-acetamido-2,6-dideoxy-beta-L-talose. UDP-2-acetamido-2,6-dideoxy-beta-L-lyxo-4-hexulose + NADPH + H+ <=> UDP-2-acetamido-2,6-dideoxy-beta-L-talose + NADP+ (R12552, EC 1.1.1.367). Catalysed by UDP-2-acetamido-2,6-beta-L-arabino-hexul-4-ose reductase: ATE47_11270.
4) UDP-2-acetamido-2,6-dideoxy-beta-L-talose <=> UDP-N-acetyl-beta-L-fucosamine (R10676, EC 5.1.3.28). Catalysed by UDP-N-acetyl-L-fucosamine synthase: ATE47_11260.

UDP-GalNAcA biosynthesis, UDP-GlcNAc => UDP-GalNAcA (module M01036, complete in this genome):
1) UDP-N-acetyl-alpha-D-glucosamine <=> UDP-N-acetyl-2-amino-2-deoxy-D-glucuronate. UDP-N-acetyl-alpha-D-glucosamine + 2 NAD+ + H2O <=> UDP-N-acetyl-2-amino-2-deoxy-D-glucuronate + 2 NADH + 2 H+ (R00421, EC 1.1.1.136). Catalysed by UDP-N-acetyl-D-glucosamine/UDP-N-acetyl-D-galactosamine dehydrogenase: ATE47_05565, ATE47_11385.
2) UDP-N-acetyl-2-amino-2-deoxy-D-glucuronate <=> UDP-N-acetyl-D-galactosaminuronic acid (R08706, EC 5.1.3.45). Catalysed by UDP-N-acetylglucosamine/UDP-N-acetyl-alpha-D-glucosaminouronate 4-epimerase: ATE47_05560.
3) From the substrate of step 1: UDP-N-acetyl-alpha-D-glucosamine <=> UDP-N-acetyl-D-galactosamine (R00418, EC 5.1.3.7). Catalysed by UDP-N-acetylglucosamine/UDP-N-acetyl-alpha-D-glucosaminouronate 4-epimerase: ATE47_05560.
4) UDP-N-acetyl-D-galactosamine <=> UDP-N-acetyl-D-galactosaminuronic acid. UDP-N-acetyl-D-galactosamine + 2 NAD+ + H2O <=> UDP-N-acetyl-D-galactosaminuronic acid + 2 NADH + 2 H+ (R06894, EC 1.1.1.-). Catalysed by UDP-N-acetyl-D-glucosamine/UDP-N-acetyl-D-galactosamine dehydrogenase: ATE47_05565, ATE47_11385.

dTDP-D-Fuc4NAc biosynthesis, Glc-1P => dTDP-D-Fuc4NAc (module M01025, complete in this genome):
1) D-Glucose 1-phosphate <=> dTDP-glucose. Reaction R02328 (ATE47_14515, ATE47_15475), as in step 1 of module M00793.
2) dTDP-glucose <=> dTDP-4-oxo-6-deoxy-D-glucose. Reaction R06513 (ATE47_15465), as in step 2 of module M00793.
3) dTDP-4-oxo-6-deoxy-D-glucose <=> dTDP-4-amino-4,6-dideoxy-D-galactose. dTDP-4-amino-4,6-dideoxy-D-galactose + 2-Oxoglutarate <=> dTDP-4-oxo-6-deoxy-D-glucose + L-Glutamate (R04438, EC 2.6.1.59). Catalysed by dTDP-4-amino-4,6-dideoxygalactose transaminase: ATE47_15545.
4) dTDP-4-amino-4,6-dideoxy-D-galactose <=> dTDP-4-acetamido-4,6-dideoxy-alpha-D-galactose. Acetyl-CoA + dTDP-4-amino-4,6-dideoxy-D-galactose <=> CoA + dTDP-4-acetamido-4,6-dideoxy-alpha-D-galactose (R10142, EC 2.3.1.210). Catalysed by dTDP-4-amino-4,6-dideoxy-D-galactose acyltransferase: ATE47_15540.

C10-C20 isoprenoid biosynthesis, bacteria (module M00364, complete in this genome):
1) Dimethylallyl diphosphate + Isopentenyl diphosphate <=> Geranyl diphosphate. Dimethylallyl diphosphate + Isopentenyl diphosphate <=> Diphosphate + Geranyl diphosphate (R01658, EC 2.5.1.1). Catalysed by geranylgeranyl diphosphate synthase, type II: ATE47_02565.
2) Geranyl diphosphate + Isopentenyl diphosphate <=> trans,trans-Farnesyl diphosphate. Geranyl diphosphate + Isopentenyl diphosphate <=> Diphosphate + trans,trans-Farnesyl diphosphate (R02003, EC 2.5.1.10). Catalysed by geranylgeranyl diphosphate synthase, type II: ATE47_02565.
3) trans,trans-Farnesyl diphosphate + Isopentenyl diphosphate <=> Geranylgeranyl diphosphate. trans,trans-Farnesyl diphosphate + Isopentenyl diphosphate <=> Diphosphate + Geranylgeranyl diphosphate (R02061, EC 2.5.1.29). Catalysed by geranylgeranyl diphosphate synthase, type II: ATE47_02565.

Phosphatidylethanolamine (PE) biosynthesis, PA => PS => PE (module M00093, complete in this genome):
1) Phosphatidate <=> CDP-diacylglycerol. CTP + Phosphatidate <=> Diphosphate + CDP-diacylglycerol (R01799, EC 2.7.7.41). Catalysed by phosphatidate cytidylyltransferase: ATE47_15895.
2) CDP-diacylglycerol <=> Phosphatidylserine. CDP-diacylglycerol + L-Serine <=> CMP + Phosphatidylserine (R01800, EC 2.7.8.8). Catalysed by CDP-diacylglycerol---serine O-phosphatidyltransferase: ATE47_11690.
3) Phosphatidylserine <=> Phosphatidylethanolamine. Phosphatidylserine <=> Phosphatidylethanolamine + CO2 (R02055, EC 4.1.1.65). Catalysed by phosphatidylserine decarboxylase: ATE47_15890.

Glycogen biosynthesis, glucose-1P => glycogen/starch (module M00854, complete in this genome):
1) D-Glucose 1-phosphate <=> UDP-glucose. Reaction R00289. No gene is listed for this step.
2) UDP-glucose <=> Amylose. Reaction R00292. No gene is listed for this step.
3) From the substrate of step 1: D-Glucose 1-phosphate <=> ADP-glucose. ATP + D-Glucose 1-phosphate <=> Diphosphate + ADP-glucose (R00948, EC 2.7.7.27). Catalysed by glucose-1-phosphate adenylyltransferase: glgC (ATE47_08230).
4) ADP-glucose <=> Amylose. ADP-glucose + Amylose <=> ADP + Amylose (R02421, EC 2.4.1.21). Catalysed by starch synthase: ATE47_00950, ATE47_08240.
5) Amylose <=> Starch (R02110, EC 2.4.1.18). Catalysed by 1,4-alpha-glucan branching enzyme: ATE47_08245.

GDP-Man biosynthesis, Fru-6P => GDP-Man (module M01000, complete in this genome):
1) D-Fructose 6-phosphate <=> D-Mannose 6-phosphate. D-Mannose 6-phosphate <=> D-Fructose 6-phosphate (R00772, EC 5.3.1.8). Catalysed by mannose-6-phosphate isomerase: ATE47_13735.
2) D-Mannose 6-phosphate <=> D-Mannose 1-phosphate (R01818, EC 5.4.2.8). Catalysed by phosphomannomutase: ATE47_17245.
3) D-Mannose 1-phosphate <=> GDP-mannose. GTP + D-Mannose 1-phosphate <=> Diphosphate + GDP-mannose (R00885, EC 2.7.7.13). Catalysed by mannose-1-phosphate guanylyltransferase: ATE47_16830.

Proline degradation, proline => glutamate (module M00970, complete in this genome):
1) L-Proline <=> (S)-1-Pyrroline-5-carboxylate. L-Proline + Quinone <=> (S)-1-Pyrroline-5-carboxylate + Hydroquinone (R01253, EC 1.5.5.2). Catalysed by proline dehydrogenase: ATE47_07900.
2) (S)-1-Pyrroline-5-carboxylate <=> L-Glutamate 5-semialdehyde. L-Glutamate 5-semialdehyde <=> (S)-1-Pyrroline-5-carboxylate + H2O (R03314). Non-enzymatic.
3) L-Glutamate 5-semialdehyde <=> L-Glutamate. L-Glutamate 5-semialdehyde + NADP+ + H2O <=> L-Glutamate + NADPH + H+ (R13148, EC 1.2.1.88). Catalysed by 1-pyrroline-5-carboxylate dehydrogenase: ATE47_09935.

UDP-GlcA/GalA biosynthesis, UDP-Glc => UDP-GlcA => UDP-GalA (module M00999, complete in this genome):
1) UDP-glucose <=> UDP-glucuronate. UDP-glucose + H2O + 2 NAD+ <=> UDP-glucuronate + 2 NADH + 2 H+ (R00286, EC 1.1.1.22). Catalysed by UDPglucose 6-dehydrogenase: ATE47_15460.
2) UDP-glucuronate <=> UDP-D-galacturonate (R01385, EC 5.1.3.6). Catalysed by UDP-glucuronate 4-epimerase: ATE47_17575.

Tetrahydrofolate biosynthesis, GTP => THF (module M00126, partly present):
1) GTP <=> Formamidopyrimidine nucleoside triphosphate. GTP + H2O <=> Formamidopyrimidine nucleoside triphosphate (R00428, EC 3.5.4.16). Catalysed by GTP cyclohydrolase IA: ATE47_14640.
2) Formamidopyrimidine nucleoside triphosphate <=> 2,5-Diaminopyrimidine nucleoside triphosphate. Formamidopyrimidine nucleoside triphosphate + H2O <=> 2,5-Diaminopyrimidine nucleoside triphosphate + Formate (R05046, EC 3.5.4.16). Catalysed by GTP cyclohydrolase IA: ATE47_14640.
3) 2,5-Diaminopyrimidine nucleoside triphosphate <=> 2,5-Diamino-6-(5'-triphosphoryl-3',4'-trihydroxy-2'-oxopentyl)-amino-4-oxopyrimidine (R05048, EC 3.5.4.16). Catalysed by GTP cyclohydrolase IA: ATE47_14640.
4) 2,5-Diamino-6-(5'-triphosphoryl-3',4'-trihydroxy-2'-oxopentyl)-amino-4-oxopyrimidine <=> 7,8-Dihydroneopterin 3'-triphosphate. 7,8-Dihydroneopterin 3'-triphosphate + H2O <=> 2,5-Diamino-6-(5'-triphosphoryl-3',4'-trihydroxy-2'-oxopentyl)-amino-4-oxopyrimidine (R04639, EC 3.5.4.16). Catalysed by GTP cyclohydrolase IA: ATE47_14640.
5) 7,8-Dihydroneopterin 3'-triphosphate <=> Dihydroneopterin phosphate. Reaction R04638. No gene is listed for this step.
6) Dihydroneopterin phosphate <=> 7,8-Dihydroneopterin. Reaction R04621. No gene is listed for this step.
7) 7,8-Dihydroneopterin <=> 6-(Hydroxymethyl)-7,8-dihydropterin. 7,8-Dihydroneopterin <=> Glycolaldehyde + 6-(Hydroxymethyl)-7,8-dihydropterin (R03504, EC 4.1.2.25). Catalysed by 7,8-dihydroneopterin aldolase/epimerase/oxygenase: ATE47_12235.
8) 6-(Hydroxymethyl)-7,8-dihydropterin <=> 6-Hydroxymethyl-7,8-dihydropterin diphosphate. ATP + 6-(Hydroxymethyl)-7,8-dihydropterin <=> AMP + 6-Hydroxymethyl-7,8-dihydropterin diphosphate (R03503, EC 2.7.6.3). Catalysed by 2-amino-4-hydroxy-6-hydroxymethyldihydropteridine diphosphokinase: ATE47_12060.
9) From the product of step 7: 6-(Hydroxymethyl)-7,8-dihydropterin <=> Dihydropteroate. 6-(Hydroxymethyl)-7,8-dihydropterin + 4-Aminobenzoate <=> Dihydropteroate + H2O (R03066, EC 2.5.1.15). Catalysed by dihydropteroate synthase: ATE47_03805.
10) From the product of step 8: 6-Hydroxymethyl-7,8-dihydropterin diphosphate <=> Dihydropteroate. 6-Hydroxymethyl-7,8-dihydropterin diphosphate + 4-Aminobenzoate <=> Diphosphate + Dihydropteroate (R03067, EC 2.5.1.15). Catalysed by dihydropteroate synthase: ATE47_03805.
11) Dihydropteroate <=> Dihydrofolate. ATP + Dihydropteroate + L-Glutamate <=> ADP + Orthophosphate + Dihydrofolate (R02237, EC 6.3.2.12, 6.3.2.17). Catalysed by dihydrofolate synthase / folylpolyglutamate synthase: ATE47_16845.
12) Dihydrofolate <=> Tetrahydrofolate. Tetrahydrofolate + NAD+ <=> Dihydrofolate + NADH + H+ (R00936, EC 1.5.1.3). Catalysed by dihydrofolate reductase: ATE47_00185. Alternatively: Tetrahydrofolate + NADP+ <=> Dihydrofolate + NADPH + H+ (R00939, EC 1.5.1.3). Catalysed by dihydrofolate reductase: ATE47_00185.

Heme biosynthesis, plants and bacteria, glutamate => heme (module M00121, partly present):
1) L-Glutamate <=> L-Glutamyl-tRNA(Glu). tRNA(Glu) + L-Glutamate + ATP <=> L-Glutamyl-tRNA(Glu) + Diphosphate + AMP (R05578, EC 6.1.1.24). Catalysed by nondiscriminating glutamyl-tRNA synthetase: ATE47_13740.
2) L-Glutamyl-tRNA(Glu) <=> (S)-4-Amino-5-oxopentanoate. L-Glutamyl-tRNA(Glu) + NADPH + H+ <=> (S)-4-Amino-5-oxopentanoate + tRNA(Glu) + NADP+ (R04109, EC 1.2.1.70). Catalysed by glutamyl-tRNA reductase: ATE47_16230.
3) (S)-4-Amino-5-oxopentanoate <=> 5-Aminolevulinate. 5-Aminolevulinate <=> (S)-4-Amino-5-oxopentanoate (R02272, EC 5.4.3.8). Catalysed by glutamate-1-semialdehyde 2,1-aminomutase: ATE47_10650.
4) 5-Aminolevulinate <=> Porphobilinogen. 2 5-Aminolevulinate <=> Porphobilinogen + 2 H2O (R00036, EC 4.2.1.24). Catalysed by porphobilinogen synthase: ATE47_11190.
5) Porphobilinogen <=> Hydroxymethylbilane. 4 Porphobilinogen + H2O <=> Hydroxymethylbilane + 4 Ammonia (R00084, EC 2.5.1.61). Catalysed by hydroxymethylbilane synthase: ATE47_16235.
6) Hydroxymethylbilane <=> Uroporphyrinogen III. Hydroxymethylbilane <=> Uroporphyrinogen III + H2O (R03165, EC 4.2.1.75). Catalysed by uroporphyrinogen-III synthase: ATE47_15945, ATE47_16240.
7) Uroporphyrinogen III <=> Coproporphyrinogen III. Uroporphyrinogen III <=> Coproporphyrinogen III + 4 CO2 (R03197, EC 4.1.1.37). Catalysed by uroporphyrinogen decarboxylase: hemE (ATE47_16250).
8) Coproporphyrinogen III <=> Protoporphyrinogen IX. Coproporphyrinogen III + 2 S-Adenosyl-L-methionine <=> Protoporphyrinogen IX + 2 CO2 + 2 L-Methionine + 2 5'-Deoxyadenosine (R06895, EC 1.3.98.3). Catalysed by oxygen-independent coproporphyrinogen III oxidase: ATE47_05315.
9) Protoporphyrinogen IX <=> Protoporphyrin. Protoporphyrinogen IX + 3 Acceptor <=> Protoporphyrin + 3 Reduced acceptor (R12605, EC 1.3.99.-). Catalysed by protoporphyrinogen IX oxidase: ATE47_04625.
10) Protoporphyrin <=> Heme. Protoporphyrin + Fe2+ <=> Heme + 2 H+ (R00310, EC 4.98.1.1). Catalysed by protoporphyrin/coproporphyrin ferrochelatase: ATE47_12130.

Lysine biosynthesis, succinyl-DAP pathway, aspartate => lysine (module M00016, partly present):
1) L-Aspartate <=> 4-Phospho-L-aspartate. ATP + L-Aspartate <=> ADP + 4-Phospho-L-aspartate (R00480, EC 2.7.2.4). Catalysed by aspartate kinase: ATE47_10440; bifunctional aspartokinase / homoserine dehydrogenase 1: ATE47_14675.
2) 4-Phospho-L-aspartate <=> L-Aspartate 4-semialdehyde. L-Aspartate 4-semialdehyde + Orthophosphate + NADP+ <=> 4-Phospho-L-aspartate + NADPH + H+ (R02291, EC 1.2.1.11). Catalysed by aspartate-semialdehyde dehydrogenase: ATE47_15775.
3) L-Aspartate 4-semialdehyde <=> (2S,4S)-4-Hydroxy-2,3,4,5-tetrahydrodipicolinate. L-Aspartate 4-semialdehyde + Pyruvate <=> (2S,4S)-4-Hydroxy-2,3,4,5-tetrahydrodipicolinate + H2O (R10147, EC 4.3.3.7). Catalysed by 4-hydroxy-tetrahydrodipicolinate synthase: ATE47_00825.
4) (2S,4S)-4-Hydroxy-2,3,4,5-tetrahydrodipicolinate <=> 2,3,4,5-Tetrahydrodipicolinate. 2,3,4,5-Tetrahydrodipicolinate + NAD+ + H2O <=> (2S,4S)-4-Hydroxy-2,3,4,5-tetrahydrodipicolinate + NADH + H+ (R04198, EC 1.17.1.8). Catalysed by 4-hydroxy-tetrahydrodipicolinate reductase: ATE47_02680. Alternatively: 2,3,4,5-Tetrahydrodipicolinate + NADP+ + H2O <=> (2S,4S)-4-Hydroxy-2,3,4,5-tetrahydrodipicolinate + NADPH + H+ (R04199, EC 1.17.1.8). Catalysed by 4-hydroxy-tetrahydrodipicolinate reductase: ATE47_02680.
5) 2,3,4,5-Tetrahydrodipicolinate <=> N-Succinyl-2-L-amino-6-oxoheptanedioate. Succinyl-CoA + 2,3,4,5-Tetrahydrodipicolinate + H2O <=> CoA + N-Succinyl-2-L-amino-6-oxoheptanedioate (R04365, EC 2.3.1.117). Catalysed by 2,3,4,5-tetrahydropyridine-2,6-dicarboxylate N-succinyltransferase: ATE47_07010.
6) N-Succinyl-2-L-amino-6-oxoheptanedioate <=> N-Succinyl-LL-2,6-diaminoheptanedioate. N-Succinyl-LL-2,6-diaminoheptanedioate + 2-Oxoglutarate <=> N-Succinyl-2-L-amino-6-oxoheptanedioate + L-Glutamate (R04475, EC 2.6.1.17). Catalysed by acetylornithine/N-succinyldiaminopimelate aminotransferase: ATE47_11650.
7) N-Succinyl-LL-2,6-diaminoheptanedioate <=> LL-2,6-Diaminoheptanedioate. Reaction R02734. No gene is listed for this step.
8) LL-2,6-Diaminoheptanedioate <=> meso-2,6-Diaminoheptanedioate (R02735, EC 5.1.1.7). Catalysed by diaminopimelate epimerase: ATE47_05290.
9) meso-2,6-Diaminoheptanedioate <=> L-Lysine. meso-2,6-Diaminoheptanedioate <=> L-Lysine + CO2 (R00451, EC 4.1.1.20). Catalysed by diaminopimelate decarboxylase: ATE47_17775.

Riboflavin biosynthesis, plants and bacteria, GTP => riboflavin/FMN/FAD (module M00125, partly present):
1) GTP <=> 2,5-Diamino-6-(5-phospho-D-ribosylamino)pyrimidin-4(3H)-one. GTP + 4 H2O <=> Formate + 2,5-Diamino-6-(5-phospho-D-ribosylamino)pyrimidin-4(3H)-one + 2 Orthophosphate (R00425, EC 3.5.4.25). Catalysed by GTP cyclohydrolase II: ATE47_14545; 3,4-dihydroxy 2-butanone 4-phosphate synthase / GTP cyclohydrolase II: ATE47_12085.
2) 2,5-Diamino-6-(5-phospho-D-ribosylamino)pyrimidin-4(3H)-one <=> 5-Amino-6-(5'-phosphoribosylamino)uracil. 2,5-Diamino-6-(5-phospho-D-ribosylamino)pyrimidin-4(3H)-one + H2O <=> 5-Amino-6-(5'-phosphoribosylamino)uracil + Ammonia (R03459, EC 3.5.4.26). Catalysed by diaminohydroxyphosphoribosylaminopyrimidine deaminase / 5-amino-6-(5-phosphoribosylamino)uracil reductase: ATE47_00410.
3) 5-Amino-6-(5'-phosphoribosylamino)uracil <=> 5-Amino-6-(5'-phospho-D-ribitylamino)uracil. 5-Amino-6-(5'-phospho-D-ribitylamino)uracil + NADP+ <=> 5-Amino-6-(5'-phosphoribosylamino)uracil + NADPH + H+ (R03458, EC 1.1.1.193). Catalysed by diaminohydroxyphosphoribosylaminopyrimidine deaminase / 5-amino-6-(5-phosphoribosylamino)uracil reductase: ATE47_00410.
